A KEGG organism pathway
Organism: Mycobacterium sp. KMS (Prokaryotes > Bacteria > Actinomycetota > Mycobacterium)
Genes are placed on KEGG's reference pathway by orthology. The organism may not use every step.

Reaction sequence 1:
1) Propanoyl-CoA => (S)-Methylmalonyl-CoA. ATP + Propanoyl-CoA + HCO3- <=> ADP + Orthophosphate + (S)-Methylmalonyl-CoA (R01859, EC 6.4.1.3). Catalysed by acetyl-CoA/propionyl-CoA/long-chain acyl-CoA carboxylase, biotin carboxylase, biotin carboxyl carrier protein: Mkms_1306; acetyl-CoA/propionyl-CoA carboxylase carboxyl transferase subunit: Mkms_3430; propionyl-CoA/long-chain acyl-CoA carboxylase carboxyl transferase subunit: Mkms_1311; acyl-CoA carboxylase epsilon subunit: Mkms_1310.
2) (S)-Methylmalonyl-CoA <=> (R)-Methylmalonyl-CoA. (R)-Methylmalonyl-CoA <=> (S)-Methylmalonyl-CoA (R02765, EC 5.1.99.1). Catalysed by methylmalonyl-CoA/ethylmalonyl-CoA epimerase: Mkms_3939.
3) (R)-Methylmalonyl-CoA <=> Succinyl-CoA (R00833, EC 5.4.99.2). Catalysed by methylmalonyl-CoA mutase: Mkms_3183, Mkms_3184; methylmalonyl-CoA mutase, N-terminal domain: Mkms_3900; methylmalonyl-CoA mutase, C-terminal domain: Mkms_3899.

Reaction sequence 2 (genes listed for only part of it):
1) L-Leucine <=> 4-Methyl-2-oxopentanoate. L-Leucine + 2-Oxoglutarate <=> 4-Methyl-2-oxopentanoate + L-Glutamate (R01090, EC 2.6.1.42). Catalysed by branched-chain amino acid aminotransferase: Mkms_3370.
2) 4-Methyl-2-oxopentanoate + Enzyme N6-(lipoyl)lysine => [Dihydrolipoyllysine-residue (2-methylpropanoyl)transferase] S-(3-methylbutanoyl)dihydrolipoyllysine. 4-Methyl-2-oxopentanoate + Thiamin diphosphate <=> 3-Methyl-1-hydroxybutyl-ThPP + CO2 (R07601, EC 1.2.4.4). Catalysed by 2-oxoisovalerate dehydrogenase E1 component subunit alpha: Mkms_3699; 2-oxoisovalerate dehydrogenase E1 component subunit beta: Mkms_3698; 2-oxoisovalerate dehydrogenase E1 component: Mkms_2022. Then: 3-Methyl-1-hydroxybutyl-ThPP + Enzyme N6-(lipoyl)lysine <=> [Dihydrolipoyllysine-residue (2-methylpropanoyl)transferase] S-(3-methylbutanoyl)dihydrolipoyllysine + Thiamin diphosphate (R07602, EC 1.2.4.4). Catalysed by 2-oxoisovalerate dehydrogenase E1 component subunit alpha: Mkms_3699; 2-oxoisovalerate dehydrogenase E1 component subunit beta: Mkms_3698; 2-oxoisovalerate dehydrogenase E1 component: Mkms_2022.
3) [Dihydrolipoyllysine-residue (2-methylpropanoyl)transferase] S-(3-methylbutanoyl)dihydrolipoyllysine => 3-Methylbutanoyl-CoA + Enzyme N6-(dihydrolipoyl)lysine. 3-Methylbutanoyl-CoA + Enzyme N6-(dihydrolipoyl)lysine <=> CoA + [Dihydrolipoyllysine-residue (2-methylpropanoyl)transferase] S-(3-methylbutanoyl)dihydrolipoyllysine (R04097, EC 2.3.1.168). Catalysed by 2-oxoisovalerate dehydrogenase E2 component (dihydrolipoyl transacylase): Mkms_3697.
4) Enzyme N6-(dihydrolipoyl)lysine => Enzyme N6-(lipoyl)lysine. Enzyme N6-(dihydrolipoyl)lysine + NAD+ <=> Enzyme N6-(lipoyl)lysine + NADH + H+ (R07618, EC 1.8.1.4). Catalysed by dihydrolipoyl dehydrogenase: Mkms_0644.
5) From the product of step 3: 3-Methylbutanoyl-CoA => 3-Methylcrotonyl-CoA. 3-Methylbutanoyl-CoA + FAD <=> 3-Methylcrotonyl-CoA + FADH2 (R04095, EC 1.3.8.7). Catalysed by acyl-CoA dehydrogenase: Mkms_0107, Mkms_0222, Mkms_1526, Mkms_1610, Mkms_1627, Mkms_1946, Mkms_2565, Mkms_3243, Mkms_3808, Mkms_3813, Mkms_3817, Mkms_4391, Mkms_5195.
6) 3-Methylcrotonyl-CoA => 3-Methylglutaconyl-CoA. ATP + 3-Methylcrotonyl-CoA + HCO3- <=> ADP + Orthophosphate + 3-Methylglutaconyl-CoA (R04138, EC 6.4.1.4). Catalysed by 3-methylcrotonyl-CoA carboxylase alpha subunit: Mkms_3703; 3-methylcrotonyl-CoA carboxylase beta subunit: Mkms_3704.
7) 3-Methylglutaconyl-CoA <=> (S)-3-Hydroxy-3-methylglutaryl-CoA. Reaction R02085. No gene is listed for this step.
8) (S)-3-Hydroxy-3-methylglutaryl-CoA => Acetoacetate. (S)-3-Hydroxy-3-methylglutaryl-CoA <=> Acetyl-CoA + Acetoacetate (R01360, EC 4.1.3.4). Catalysed by hydroxymethylglutaryl-CoA lyase: Mkms_1612.

Further reactions:
  3-Methyl-2-oxobutanoic acid + Thiamin diphosphate => 2-Methyl-1-hydroxypropyl-ThPP. 3-Methyl-2-oxobutanoic acid + Thiamin diphosphate <=> 2-Methyl-1-hydroxypropyl-ThPP + CO2 (R07599, EC 1.2.4.4). Catalysed by 2-oxoisovalerate dehydrogenase E1 component subunit alpha: Mkms_3699; 2-oxoisovalerate dehydrogenase E1 component subunit beta: Mkms_3698; 2-oxoisovalerate dehydrogenase E1 component: Mkms_2022.
  2-Methyl-1-hydroxypropyl-ThPP + Enzyme N6-(lipoyl)lysine <=> [Dihydrolipoyllysine-residue (2-methylpropanoyl)transferase] S-(2-methylpropanoyl)dihydrolipoyllysine + Thiamin diphosphate (R07600, EC 1.2.4.4). Catalysed by 2-oxoisovalerate dehydrogenase E1 component subunit alpha: Mkms_3699; 2-oxoisovalerate dehydrogenase E1 component subunit beta: Mkms_3698; 2-oxoisovalerate dehydrogenase E1 component: Mkms_2022.
  (S)-3-Methyl-2-oxopentanoic acid + Thiamin diphosphate => 2-Methyl-1-hydroxybutyl-ThPP. (S)-3-Methyl-2-oxopentanoic acid + Thiamin diphosphate <=> 2-Methyl-1-hydroxybutyl-ThPP + CO2 (R07603, EC 1.2.4.4). Catalysed by 2-oxoisovalerate dehydrogenase E1 component subunit alpha: Mkms_3699; 2-oxoisovalerate dehydrogenase E1 component subunit beta: Mkms_3698; 2-oxoisovalerate dehydrogenase E1 component: Mkms_2022.
  Enzyme N6-(lipoyl)lysine + 2-Methyl-1-hydroxybutyl-ThPP => [Dihydrolipoyllysine-residue (2-methylpropanoyl)transferase] S-(2-methylbutanoyl)dihydrolipoyllysine + Thiamin diphosphate. 2-Methyl-1-hydroxybutyl-ThPP + Enzyme N6-(lipoyl)lysine <=> [Dihydrolipoyllysine-residue (2-methylpropanoyl)transferase] S-(2-methylbutanoyl)dihydrolipoyllysine + Thiamin diphosphate (R07604, EC 1.2.4.4). Catalysed by 2-oxoisovalerate dehydrogenase E1 component subunit alpha: Mkms_3699; 2-oxoisovalerate dehydrogenase E1 component subunit beta: Mkms_3698; 2-oxoisovalerate dehydrogenase E1 component: Mkms_2022.
  [Dihydrolipoyllysine-residue (2-methylpropanoyl)transferase] S-(2-methylbutanoyl)dihydrolipoyllysine => (S)-2-Methylbutanoyl-CoA + Enzyme N6-(dihydrolipoyl)lysine. (S)-2-Methylbutanoyl-CoA + Enzyme N6-(dihydrolipoyl)lysine <=> CoA + [Dihydrolipoyllysine-residue (2-methylpropanoyl)transferase] S-(2-methylbutanoyl)dihydrolipoyllysine (R03174, EC 2.3.1.168). Catalysed by 2-oxoisovalerate dehydrogenase E2 component (dihydrolipoyl transacylase): Mkms_3697.
  (S)-2-Methylbutanoyl-CoA => 2-Methylbut-2-enoyl-CoA. (S)-2-Methylbutanoyl-CoA + Acceptor <=> 2-Methylbut-2-enoyl-CoA + Reduced acceptor (R03172, EC 1.3.8.5, 1.3.8.7). Catalysed by acyl-CoA dehydrogenase: Mkms_0107, Mkms_0222, Mkms_1526, Mkms_1610, Mkms_1627, Mkms_1946, Mkms_2565, Mkms_3243, Mkms_3808, Mkms_3813, Mkms_3817, Mkms_4391, Mkms_5195; short-chain 2-methylacyl-CoA dehydrogenase: Mkms_3702.
  2-Methylbut-2-enoyl-CoA => (2S,3S)-3-Hydroxy-2-methylbutanoyl-CoA. (2S,3S)-3-Hydroxy-2-methylbutanoyl-CoA <=> 2-Methylbut-2-enoyl-CoA + H2O (R04204, EC 4.2.1.17). Catalysed by enoyl-CoA hydratase: Mkms_1905, Mkms_2490, Mkms_3696, Mkms_4231; 3-hydroxyacyl-CoA dehydrogenase / enoyl-CoA hydratase / 3-hydroxybutyryl-CoA epimerase: Mkms_1539, Mkms_4579.
  (2S,3S)-3-Hydroxy-2-methylbutanoyl-CoA <=> 2-Methylacetoacetyl-CoA. (2S,3S)-3-Hydroxy-2-methylbutanoyl-CoA + NAD+ <=> 2-Methylacetoacetyl-CoA + NADH + H+ (R04203, EC 1.1.1.35). Catalysed by 3-hydroxyacyl-CoA dehydrogenase / enoyl-CoA hydratase / 3-hydroxybutyryl-CoA epimerase: Mkms_1539, Mkms_4579.
  2-Methylacetoacetyl-CoA => Propanoyl-CoA + Acetyl-CoA. Propanoyl-CoA + Acetyl-CoA <=> CoA + 2-Methylacetoacetyl-CoA (R00927, EC 2.3.1.16). Catalysed by acetyl-CoA acyltransferase: Mkms_2364, Mkms_3814, Mkms_4156, Mkms_4240, Mkms_4764, Mkms_4776, Mkms_1816, Mkms_3869.
  Acetyl-CoA <=> Acetoacetyl-CoA. 2 Acetyl-CoA <=> CoA + Acetoacetyl-CoA (R00238, EC 2.3.1.16, 2.3.1.9). Catalysed by acetyl-CoA C-acetyltransferase: Mkms_4764, Mkms_4776, Mkms_0251, Mkms_1540, Mkms_1805, Mkms_1816, Mkms_1826, Mkms_2836, Mkms_3159, Mkms_3286, Mkms_3869, Mkms_3938, Mkms_4227, Mkms_4411, Mkms_4580, Mkms_4724; acetyl-CoA acyltransferase: Mkms_2364, Mkms_3814, Mkms_4156, Mkms_4240, Mkms_4764, Mkms_4776, Mkms_1816, Mkms_3869.
  [Dihydrolipoyllysine-residue (2-methylpropanoyl)transferase] S-(2-methylpropanoyl)dihydrolipoyllysine => 2-Methylpropanoyl-CoA + Enzyme N6-(dihydrolipoyl)lysine. 2-Methylpropanoyl-CoA + Enzyme N6-(dihydrolipoyl)lysine <=> CoA + [Dihydrolipoyllysine-residue (2-methylpropanoyl)transferase] S-(2-methylpropanoyl)dihydrolipoyllysine (R02662, EC 2.3.1.168). Catalysed by 2-oxoisovalerate dehydrogenase E2 component (dihydrolipoyl transacylase): Mkms_3697.
  2-Methylpropanoyl-CoA => 2-Methylprop-2-enoyl-CoA. 2-Methylpropanoyl-CoA + Acceptor <=> 2-Methylprop-2-enoyl-CoA + Reduced acceptor (R02661, EC 1.3.8.5, 1.3.8.7). Catalysed by acyl-CoA dehydrogenase: Mkms_0107, Mkms_0222, Mkms_1526, Mkms_1610, Mkms_1627, Mkms_1946, Mkms_2565, Mkms_3243, Mkms_3808, Mkms_3813, Mkms_3817, Mkms_4391, Mkms_5195; short-chain 2-methylacyl-CoA dehydrogenase: Mkms_3702.
  2-Methylprop-2-enoyl-CoA => (S)-3-Hydroxyisobutyryl-CoA. 2-Methylprop-2-enoyl-CoA + H2O <=> (S)-3-Hydroxyisobutyryl-CoA (R04224, EC 4.2.1.17). Catalysed by enoyl-CoA hydratase: Mkms_1905, Mkms_2490, Mkms_3696, Mkms_4231; 3-hydroxyacyl-CoA dehydrogenase / enoyl-CoA hydratase / 3-hydroxybutyryl-CoA epimerase: Mkms_1539, Mkms_4579.
  (S)-3-Hydroxyisobutyrate <=> (S)-Methylmalonate semialdehyde. (S)-3-Hydroxyisobutyrate + NAD+ <=> (S)-Methylmalonate semialdehyde + NADH + H+ (R05066, EC 1.1.1.31). Catalysed by 3-hydroxyisobutyrate dehydrogenase: Mkms_1078, Mkms_3768.
  (S)-Methylmalonate semialdehyde => Methylmalonate. (S)-Methylmalonate semialdehyde + NAD+ + H2O <=> Methylmalonate + NADH + H+ (R03869, EC 1.2.1.3). Catalysed by aldehyde dehydrogenase (NAD+): Mkms_0099, Mkms_0227, Mkms_0317, Mkms_1828, Mkms_2054, Mkms_2587, Mkms_3749, Mkms_4482, Mkms_4666.
  3-Methylcrotonyl-CoA <=> 3-Hydroxyisovaleryl-CoA. 3-Hydroxyisovaleryl-CoA <=> 3-Methylcrotonyl-CoA + H2O (R04137, EC 4.2.1.17). Catalysed by enoyl-CoA hydratase: Mkms_1905, Mkms_2490, Mkms_3696, Mkms_4231; 3-hydroxyacyl-CoA dehydrogenase / enoyl-CoA hydratase / 3-hydroxybutyryl-CoA epimerase: Mkms_1539, Mkms_4579.
  Acetoacetate <=> Acetoacetyl-CoA. Succinyl-CoA + Acetoacetate <=> Succinate + Acetoacetyl-CoA (R00410, EC 2.8.3.5). Catalysed by 3-oxoacid CoA-transferase subunit A: Mkms_1386; 3-oxoacid CoA-transferase subunit B: Mkms_1387.
  Acetoacetate => Acetoacetyl-CoA. ATP + Acetoacetate + CoA <=> AMP + Diphosphate + Acetoacetyl-CoA (R01357, EC 6.2.1.16). Catalysed by acetoacetyl-CoA synthetase: Mkms_4786.
  L-Valine <=> 3-Methyl-2-oxobutanoic acid. L-Valine + 2-Oxoglutarate <=> 3-Methyl-2-oxobutanoic acid + L-Glutamate (R01214, EC 2.6.1.42). Catalysed by branched-chain amino acid aminotransferase: Mkms_3370.
  2-Methyl-3-oxopropanoate => Propanoyl-CoA. 2-Methyl-3-oxopropanoate + CoA + NAD+ <=> Propanoyl-CoA + CO2 + NADH + H+ (R00922, EC 1.2.1.27). Catalysed by malonate-semialdehyde dehydrogenase (acetylating) / methylmalonate-semialdehyde dehydrogenase: Mkms_0358, Mkms_1080.
  L-Isoleucine <=> (S)-3-Methyl-2-oxopentanoic acid. L-Isoleucine + 2-Oxoglutarate <=> (S)-3-Methyl-2-oxopentanoic acid + L-Glutamate (R02199, EC 2.6.1.42). Catalysed by branched-chain amino acid aminotransferase: Mkms_3370.
  L-3-Aminoisobutanoate <=> (S)-Methylmalonate semialdehyde. L-3-Aminoisobutanoate + 2-Oxoglutarate <=> (S)-Methylmalonate semialdehyde + L-Glutamate (R04188, EC 2.6.1.22). Catalysed by 4-aminobutyrate aminotransferase / (S)-3-amino-2-methylpropionate transaminase / 5-aminovalerate transaminase: Mkms_2321.

Compounds on the reference map, across all species:
Acetyl-CoA; Thiamin diphosphate; Succinyl-CoA; Propanoyl-CoA; L-Leucine; 3-Methyl-2-oxobutanoic acid; Acetoacetate; L-Valine; 4-Methyl-2-oxopentanoate; Acetoacetyl-CoA; 2-Methyl-3-oxopropanoate; (S)-3-Hydroxy-3-methylglutaryl-CoA; L-Isoleucine; 2-Methylpropanoyl-CoA; (S)-3-Methyl-2-oxopentanoic acid; (S)-Methylmalonyl-CoA; (R)-3-Amino-2-methylpropanoate; (R)-Methylmalonyl-CoA; Methylmalonate; 3-Methylbutanoyl-CoA; 3-Methylcrotonyl-CoA; 3-Methylglutaconyl-CoA; L-3-Aminoisobutanoate; 2-Methylacetoacetyl-CoA; 2-Methylbut-2-enoyl-CoA; 2-Methylprop-2-enoyl-CoA; (2S,3S)-3-Hydroxy-2-methylbutanoyl-CoA; Branched chain fatty acid; 3-Hydroxyisovaleryl-CoA; (S)-3-Hydroxyisobutyryl-CoA; (S)-3-Hydroxyisobutyrate; (S)-Methylmalonate semialdehyde; Enzyme N6-(lipoyl)lysine; Enzyme N6-(dihydrolipoyl)lysine; 3-Methyl-1-hydroxybutyl-ThPP; [Dihydrolipoyllysine-residue (2-methylpropanoyl)transferase] S-(3-methylbutanoyl)dihydrolipoyllysine; 2-Methyl-1-hydroxypropyl-ThPP; [Dihydrolipoyllysine-residue (2-methylpropanoyl)transferase] S-(2-methylpropanoyl)dihydrolipoyllysine; 2-Methyl-1-hydroxybutyl-ThPP; [Dihydrolipoyllysine-residue (2-methylpropanoyl)transferase] S-(2-methylbutanoyl)dihydrolipoyllysine; (S)-2-Methylbutanoyl-CoA; 3-Hydroxyisovalerate

This pathway is Valine, leucine and isoleucine degradation - Mycobacterium sp. KMS.
KEGG pathway mkm00280
Class: Metabolism > Amino acid metabolism

Modules complete in this genome:
  Propanoyl-CoA metabolism, propanoyl-CoA => succinyl-CoA (M00741)

Related pathways:
  Citrate cycle (TCA cycle); Pyrimidine metabolism; Valine, leucine and isoleucine biosynthesis; Propanoate metabolism; Terpenoid backbone biosynthesis
